One subsystem of GCA_900106755.1 (dienerlab/2026_strain_course), a genome-scale metabolic model of an organism or community that the file does not name: 3 reactions and 2 genes.

reaction | equation | compartment | EC | gene rule | PMID
Fe2+:NAD+ oxidoreductase | NADH + 2 fe3 -> H+ + NAD + 2 Fe2+ | cytosol | 1.16.1.7 | - | -
Superoxide:superoxide oxidoreductase | 2 H+ + 2 O2- -> H2O2 + O2 | cytosol | 1.15.1.1 | FNNN01000040_1_19 | -
L-methionine:2-oxo-acid aminotransferase | L-Methionine + 2-Oxo acid <-> H+ + 4-methylthio 2-oxobutyrate + L-Amino acid | cytosol | 2.6.1.88 | FNNN01000001_1_253 | -

Genes: FNNN01000040_1_19, FNNN01000001_1_253

Subsystem: ethylene biosynthesis III (microbes)